Metabolic pathways - Corynebacterium pelargi (part 5 of 6)
KEGG pathway cpeg01100
Organism: Corynebacterium pelargi (Prokaryotes > Bacteria > Actinomycetota > Corynebacterium)
Derived from the reference map by orthology, which does not show that the pathway is active here.

## Further reactions
* Phosphatidate <=> CDP-diacylglycerol. CTP + Phosphatidate <=> Diphosphate + CDP-diacylglycerol (R01799, EC 2.7.7.41). Catalysed by phosphatidate cytidylyltransferase: cdsA (CPELA_04250).
* L-Arogenate <=> L-Phenylalanine. L-Arogenate <=> L-Phenylalanine + H2O + CO2 (R00691, EC 4.2.1.51). Catalysed by prephenate dehydratase: pheA.
* Nitrate <=> Nitrite. Nitrate + Hydroquinone <=> Nitrite + Quinone + H2O (R09497, EC 1.7.5.1). Catalysed by nitrate reductase / nitrite oxidoreductase, alpha subunit: narG; nitrate reductase / nitrite oxidoreductase, beta subunit: narY; nitrate reductase gamma subunit: narX2.
* UDP-alpha-D-galactose <=> UDP-alpha-D-galactofuranose (R00505, EC 5.4.99.9). Catalysed by UDP-galactopyranose mutase: glf (CPELA_00885).
* Hexadecanoic acid <=> Palmitoyl-CoA. ATP + Hexadecanoic acid + CoA <=> AMP + Palmitoyl-CoA + Diphosphate (R01280, EC 6.2.1.3). Catalysed by long-chain-fatty-acid---CoA ligase: CPELA_03055, fadD (CPELA_09990).
* D-Ribose 5-phosphate <=> 5-Phospho-alpha-D-ribose 1-diphosphate. ATP + D-Ribose 5-phosphate <=> AMP + 5-Phospho-alpha-D-ribose 1-diphosphate (R01049, EC 2.7.6.1). Catalysed by ribose-phosphate pyrophosphokinase: prs (CPELA_07355).
* D-Ribose 5-phosphate + D-Glyceraldehyde 3-phosphate + L-Glutamine <=> Pyridoxal phosphate. D-Ribose 5-phosphate + D-Glyceraldehyde 3-phosphate + L-Glutamine <=> Pyridoxal phosphate + L-Glutamate + 3 H2O + Orthophosphate (R10089, EC 4.3.3.6). Catalysed by pyridoxal 5'-phosphate synthase pdxS subunit: pdxS (CPELA_10590); pyridoxal 5'-phosphate synthase pdxT subunit: pdxT (CPELA_10585).
* 2-Oxoadipate <=> Glutaryl-CoA. 2-Oxoadipate + CoA + NAD+ <=> Glutaryl-CoA + CO2 + NADH + H+ (R01933, EC 1.2.1.-). Catalysed by dihydrolipoyl dehydrogenase: lpd.
* Malonyl-[acyl-carrier protein] + Hexadecanoyl-[acp] <=> 3-Oxostearoyl-[acp]. Hexadecanoyl-[acp] + Malonyl-[acyl-carrier protein] <=> 3-Oxostearoyl-[acp] + Acyl-carrier protein + CO2 (R07762, EC 2.3.1.-). Catalysed by fatty acid synthase, bacteria type: kasB.
* 3-Oxostearoyl-[acp] <=> (3R)-3-Hydroxyoctadecanoyl-[acyl-carrier protein]. 3-Oxostearoyl-[acp] + NADPH + H+ <=> (3R)-3-Hydroxyoctadecanoyl-[acyl-carrier protein] + NADP+ (R07763, EC 1.1.1.100, 2.3.1.-). Catalysed by 3-oxoacyl-[acyl-carrier protein] reductase: fabG2; fatty acid synthase, bacteria type: kasB.
* (3R)-3-Hydroxyoctadecanoyl-[acyl-carrier protein] <=> (2E)-Octadecenoyl-[acp]. (3R)-3-Hydroxyoctadecanoyl-[acyl-carrier protein] <=> (2E)-Octadecenoyl-[acp] + H2O (R07764, EC 2.3.1.-). Catalysed by fatty acid synthase, bacteria type: kasB.
* (2E)-Octadecenoyl-[acp] <=> Octadecanoyl-[acyl-carrier protein]. (2E)-Octadecenoyl-[acp] + NADH + H+ <=> Octadecanoyl-[acyl-carrier protein] + NAD+ (R07765, EC 2.3.1.-). Catalysed by fatty acid synthase, bacteria type: kasB.
* CoA <=> Acyl-carrier protein. CoA + Apo-[acyl-carrier protein] <=> Adenosine 3',5'-bisphosphate + Acyl-carrier protein (R01625, EC 2.7.8.7, 2.7.8.-). Catalysed by holo-[acyl-carrier protein] synthase: acpS (CPELA_02555); enterobactin synthetase component D / holo-[acyl-carrier protein] synthase: npt (CPELA_04515); 4'-phosphopantetheinyl transferase: CPELA_10340.
* Hexadecanoyl-[acp] <=> Palmitoyl-CoA. Hexadecanoyl-[acp] + CoA <=> Palmitoyl-CoA + Acyl-carrier protein (R10700, EC 2.3.1.-). Catalysed by fatty acid synthase, bacteria type: kasB.
* Acetyl-CoA <=> Malonyl-CoA. Malonyl-CoA + Pyruvate <=> Acetyl-CoA + Oxaloacetate (R00353, EC 2.1.3.1). Catalysed by methylmalonyl-CoA carboxyltransferase 5S subunit: CPELA_08150; methylmalonyl-CoA carboxyltransferase 12S subunit: CPELA_08140, CPELA_08145; methylmalonyl-CoA carboxyltransferase 1.3S subunit: CPELA_08135.
* Acetoacetyl-CoA <=> Acetoacetate. Succinyl-CoA + Acetoacetate <=> Succinate + Acetoacetyl-CoA (R00410, EC 2.8.3.5). Catalysed by 3-oxoacid CoA-transferase subunit A: scoA (CPELA_03400); 3-oxoacid CoA-transferase subunit B: scoB (CPELA_03405).
* Acetoacetyl-CoA <=> (S)-3-Hydroxybutanoyl-CoA. (S)-3-Hydroxybutanoyl-CoA + NADP+ <=> Acetoacetyl-CoA + NADPH + H+ (R01976, EC 1.1.1.157). Catalysed by 3-hydroxybutyryl-CoA dehydrogenase: mmgB.
* 3-Oxopropanoate <=> beta-Alanine. beta-Alanine + 2-Oxoglutarate <=> 3-Oxopropanoate + L-Glutamate (R00908, EC 2.6.1.19). Catalysed by 4-aminobutyrate aminotransferase / (S)-3-amino-2-methylpropionate transaminase / 5-aminovalerate transaminase: puuE.
* Propanoyl-CoA <=> Propanoyl phosphate. Propanoyl-CoA + Orthophosphate <=> Propanoyl phosphate + CoA (R00921, EC 2.3.1.8). Catalysed by phosphate acetyltransferase: pta.
* Propanoyl-CoA <=> (S)-Methylmalonyl-CoA. (S)-Methylmalonyl-CoA + Pyruvate <=> Propanoyl-CoA + Oxaloacetate (R00930, EC 2.1.3.1). Catalysed by methylmalonyl-CoA carboxyltransferase 5S subunit: CPELA_08150.
* Fumarate <=> L-Aspartate. L-Aspartate <=> Fumarate + Ammonia (R00490, EC 4.3.1.1). Catalysed by aspartate ammonia-lyase: aspA (CPELA_05545).
* L-Glutamate <=> L-Glutamine. L-Glutamine + H2O <=> L-Glutamate + Ammonia (R00256, EC 3.5.1.2, 6.3.5.5). Catalysed by carbamoyl-phosphate synthase large subunit: carB; carbamoyl-phosphate synthase small subunit: carA2; phosphoribosylformylglycinamidine synthase subunit PurQ / glutaminase: purQ.
* L-Glutamate <=> D-Glutamate (R00260, EC 5.1.1.3). Catalysed by glutamate racemase: murI (CPELA_02500).
* 2-Oxoglutarate <=> L-Glutamate. 2 L-Glutamate + NADP+ <=> L-Glutamine + 2-Oxoglutarate + NADPH + H+ (R00114, EC 1.4.1.13). Catalysed by glutamate synthase (NADPH) large chain: gltB2; glutamate synthase (NADPH) small chain: gltB1.
* Pyridoxine <=> Pyridoxine phosphate. ATP + Pyridoxine <=> ADP + Pyridoxine phosphate (R01909, EC 2.7.1.35). Catalysed by pyridoxine kinase: pdxY (CPELA_03100).
* Acetyl phosphate <=> Acetate. Acetyl phosphate + H2O <=> Acetate + Orthophosphate (R00317, EC 3.6.1.7). Catalysed by acylphosphatase: acyP (CPELA_04105).
* Pyruvate <=> Acetyl-CoA. Pyruvate + CoA + NAD+ <=> Acetyl-CoA + CO2 + NADH + H+ (R00209, EC 1.2.1.104). Catalysed by pyruvate dehydrogenase E1 component: aceE (CPELA_03265); dihydrolipoyl dehydrogenase: lpd; pyruvate dehydrogenase E2 component (dihydrolipoyllysine-residue acetyltransferase): aceF (CPELA_03595).
* Pyruvate <=> (R)-Lactate. (R)-Lactate + Acceptor <=> Pyruvate + Reduced acceptor (R00297, EC 1.1.99.6). Catalysed by D-lactate dehydrogenase: CPELA_05685.
* Pyruvate <=> (S)-Lactate. (S)-Lactate + NAD+ <=> Pyruvate + NADH + H+ (R00703, EC 1.1.1.27). Catalysed by L-lactate dehydrogenase: ldhA (CPELA_00795), ldh (CPELA_09770).
* Pyruvate <=> L-Cysteine. L-Cysteine + H2O <=> Hydrogen sulfide + Pyruvate + Ammonia (R00782, EC 4.4.1.13). Catalysed by cysteine-S-conjugate beta-lyase: patB.
* L-Cystine <=> Thiocysteine. L-Cystine + H2O <=> Pyruvate + Ammonia + Thiocysteine (R02408, EC 4.4.1.13). Catalysed by cysteine-S-conjugate beta-lyase: patB.
* D-Alanine <=> D-Alanyl-D-alanine. ATP + 2 D-Alanine <=> ADP + Orthophosphate + D-Alanyl-D-alanine (R01150, EC 6.3.2.4). Catalysed by D-alanine-D-alanine ligase: ddl (CPELA_06230).
* Pyruvate <=> Mercaptopyruvate. Mercaptopyruvate + Thioredoxin <=> Hydrogen sulfide + Pyruvate + Thioredoxin disulfide (R03105, EC 2.8.1.2). Catalysed by thiosulfate/3-mercaptopyruvate sulfurtransferase: sseA1 (CPELA_01335), sseA2 (CPELA_08540).
* Pyruvate <=> Acetate. Pyruvate + Ubiquinone + H2O <=> Acetate + Ubiquinol + CO2 (R03145, EC 1.2.5.1). Catalysed by pyruvate dehydrogenase (quinone): poxB1 (CPELA_01880), poxB2 (CPELA_10605).
* L-Cysteine + [Enzyme]-cysteine <=> [Enzyme]-S-sulfanylcysteine. [Enzyme]-cysteine + L-Cysteine <=> [Enzyme]-S-sulfanylcysteine + L-Alanine (R07460, EC 2.8.1.7). Catalysed by cysteine desulfurase: iscS (CPELA_06485).
* Phosphoenolpyruvate <=> Pyruvate. Nucleoside triphosphate + Pyruvate <=> NDP + Phosphoenolpyruvate (R02320, EC 2.7.1.40). Catalysed by pyruvate kinase: pyk.
* Oxaloacetate <=> Pyruvate. Oxaloacetate + 2 Sodium cation <=> Pyruvate + CO2 + 2 Sodium cation (R12212, EC 7.2.4.2). Catalysed by oxaloacetate decarboxylase (Na+ extruding) subunit alpha: CPELA_03415.
* 2-Oxoglutarate <=> Succinyl-CoA. 2-Oxoglutarate + CoA + NAD+ <=> Succinyl-CoA + CO2 + NADH + H+ (R08549, EC 1.2.1.105). Catalysed by dihydrolipoyl dehydrogenase: lpd; multifunctional 2-oxoglutarate metabolism enzyme: odhA.
* D-Glutamate <=> D-Glutamine. D-Glutamine + H2O <=> D-Glutamate + Ammonia (R01579, EC 3.5.1.2). Catalysed by phosphoribosylformylglycinamidine synthase subunit PurQ / glutaminase: purQ.
* Succinate semialdehyde <=> 2,4-Dihydroxyhept-2-enedioate. Succinate semialdehyde + Pyruvate <=> 2,4-Dihydroxyhept-2-enedioate (R01647, EC 4.1.2.52). Catalysed by 4-hydroxy-2-oxoheptanedioate aldolase: hpcH (CPELA_08020).
* (S)-3-Hydroxyisobutyrate <=> (S)-Methylmalonate semialdehyde. (S)-3-Hydroxyisobutyrate + NAD+ <=> (S)-Methylmalonate semialdehyde + NADH + H+ (R05066, EC 1.1.1.31). Catalysed by 3-hydroxyisobutyrate dehydrogenase: garR (CPELA_09670).
* (S)-Methylmalonate semialdehyde <=> L-3-Aminoisobutanoate. L-3-Aminoisobutanoate + 2-Oxoglutarate <=> (S)-Methylmalonate semialdehyde + L-Glutamate (R04188, EC 2.6.1.22). Catalysed by 4-aminobutyrate aminotransferase / (S)-3-amino-2-methylpropionate transaminase / 5-aminovalerate transaminase: puuE.
* Mandelonitrile <=> Prunasin. Prunasin + H2O <=> Mandelonitrile + D-Glucose (R02558, EC 3.2.1.21). Catalysed by beta-glucosidase: bglA (CPELA_02380).
* Prunasin <=> Amygdalin. Prunasin + D-Glucose <=> Amygdalin + H2O (R02985, EC 3.2.1.21). Catalysed by beta-glucosidase: bglA.
* Quercetin <=> Isoquercitrin. Isoquercitrin + H2O <=> Quercetin + beta-D-Glucose (R13065, EC 3.2.1.21). Catalysed by beta-glucosidase: bglA.
* D-Fructose 6-phosphate <=> D-Fructose 1,6-bisphosphate. Diphosphate + D-Fructose 6-phosphate <=> Orthophosphate + D-Fructose 1,6-bisphosphate (R00764, EC 2.7.1.90). Catalysed by ATP-dependent phosphofructokinase / diphosphate-dependent phosphofructokinase: pfkA.
* GTP <=> Guanosine 3'-diphosphate 5'-triphosphate. ATP + GTP <=> AMP + Guanosine 3'-diphosphate 5'-triphosphate (R00429, EC 2.7.6.5). Catalysed by GTP diphosphokinase / guanosine-3',5'-bis(diphosphate) 3'-diphosphatase: relA1 (CPELA_05005).
* Guanosine 3'-diphosphate 5'-triphosphate <=> Guanosine 3',5'-bis(diphosphate). Guanosine 3'-diphosphate 5'-triphosphate + H2O <=> Guanosine 3',5'-bis(diphosphate) + Orthophosphate (R03409, EC 3.6.1.11, 3.6.1.40). Catalysed by exopolyphosphatase / guanosine-5'-triphosphate,3'-diphosphate pyrophosphatase: gppA (CPELA_07290), ppx (CPELA_09945).
* Guanosine 3',5'-bis(diphosphate) <=> GDP. Guanosine 3',5'-bis(diphosphate) + H2O <=> GDP + Diphosphate (R00336, EC 3.1.7.2). Catalysed by GTP diphosphokinase / guanosine-3',5'-bis(diphosphate) 3'-diphosphatase: relA1.
* GDP <=> GTP. GTP + Pyruvate <=> GDP + Phosphoenolpyruvate (R00430, EC 2.7.1.40). Catalysed by pyruvate kinase: pyk.
* GTP <=> 3',5'-Cyclic GMP. GTP <=> 3',5'-Cyclic GMP + Diphosphate (R00434, EC 4.6.1.1). Catalysed by adenylate cyclase: cyaB (CPELA_10140).
* Guanosine <=> Guanine. Guanosine + H2O <=> Guanine + D-Ribose (R01677, EC 3.2.2.1). Catalysed by purine nucleosidase: rihA3 (CPELA_09695).
* Guanine <=> GMP. GMP + Diphosphate <=> Guanine + 5-Phospho-alpha-D-ribose 1-diphosphate (R01229, EC 2.4.2.8). Catalysed by hypoxanthine phosphoribosyltransferase: hpt (CPELA_01595).
* Xanthosine <=> Xanthine. Xanthosine + H2O <=> Xanthine + D-Ribose (R02143, EC 3.2.2.1). Catalysed by purine nucleosidase: rihA3.
* Xanthine <=> Xanthosine 5'-phosphate. Xanthosine 5'-phosphate + Diphosphate <=> Xanthine + 5-Phospho-alpha-D-ribose 1-diphosphate (R02142, EC 2.4.2.8). Catalysed by hypoxanthine phosphoribosyltransferase: hpt.
* Xanthosine 5'-phosphate <=> Xanthosine. Xanthosine 5'-phosphate + H2O <=> Xanthosine + Orthophosphate (R02719, EC 3.1.3.5). Catalysed by 5'-nucleotidase: nagD.
* dGTP <=> dGMP. dGTP + H2O <=> dGMP + Diphosphate (R01855, EC 3.6.1.-). Catalysed by XTP/dITP diphosphohydrolase: rdgB (CPELA_02515).
* dGTP <=> Deoxyguanosine. dGTP + H2O <=> Deoxyguanosine + Triphosphate (R01856, EC 3.1.5.1). Catalysed by dGTPase: dgt (CPELA_03165).
* Deoxyguanosine <=> dGMP. dGMP + H2O <=> Deoxyguanosine + Orthophosphate (R01968, EC 3.1.3.5). Catalysed by 5'-nucleotidase: nagD.
* Dihydrofolate <=> Folate. Dihydrofolate + NAD+ <=> Folate + NADH + H+ (R02235, EC 1.5.1.3). Catalysed by dihydrofolate reductase: folA.
* Folate <=> Tetrahydrofolate. Tetrahydrofolate + 2 NAD+ <=> Folate + 2 NADH + 2 H+ (R00937, EC 1.5.1.3). Catalysed by dihydrofolate reductase: folA.
* Folinic acid <=> 5,10-Methenyltetrahydrofolate. ATP + Folinic acid + H+ <=> ADP + Orthophosphate + 5,10-Methenyltetrahydrofolate (R02301, EC 6.3.3.2). Catalysed by 5-formyltetrahydrofolate cyclo-ligase: CPELA_07560.
* Tetrahydrofolate <=> 10-Formyltetrahydrofolate. L-Methionyl-tRNA + 10-Formyltetrahydrofolate <=> Tetrahydrofolate + N-Formylmethionyl-tRNA (R03940, EC 2.1.2.9). Catalysed by methionyl-tRNA formyltransferase: fmt (CPELA_05195).
* Tetrahydrofolate <=> 5,10-Methenyltetrahydrofolate. 5'-Phosphoribosylglycinamide + 5,10-Methenyltetrahydrofolate + H2O <=> 5'-Phosphoribosyl-N-formylglycinamide + Tetrahydrofolate (R04326, EC 2.1.2.2). Catalysed by phosphoribosylglycinamide formyltransferase 1: purN.
* Folate <=> Tetrahydrofolate. Tetrahydrofolate + 2 NADP+ <=> Folate + 2 NADPH + 2 H+ (R00940, EC 1.5.1.3). Catalysed by dihydrofolate reductase: folA.
* Dihydrofolate <=> Folate. Dihydrofolate + NADP+ <=> Folate + NADPH + H+ (R02236, EC 1.5.1.3). Catalysed by dihydrofolate reductase: folA.
* L-Methionine <=> Methanethiol. O-Acetyl-L-homoserine + Methanethiol <=> L-Methionine + Acetate (R00651, EC 2.5.1.49). Catalysed by O-acetylhomoserine (thiol)-lyase: metZ (CPELA_08715).
* Thiosulfate <=> Sulfite. Thiosulfate + Cyanide ion <=> Sulfite + Thiocyanate (R01931, EC 2.8.1.1). Catalysed by thiosulfate/3-mercaptopyruvate sulfurtransferase: sseA1, sseA2.
* Adenylyl sulfate <=> P1,P4-Bis(5'-adenosyl)tetraphosphate. Adenylyl sulfate + ATP <=> Sulfate + P1,P4-Bis(5'-adenosyl)tetraphosphate (R01618, EC 2.7.7.53). Catalysed by ATP adenylyltransferase: CPELA_04915.
* Adenosine <=> Adenine. Adenosine + H2O <=> Adenine + D-Ribose (R01245, EC 3.2.2.1). Catalysed by purine nucleosidase: rihA3.
* Adenosine <=> Adenine. Adenosine + Orthophosphate <=> Adenine + alpha-D-Ribose 1-phosphate (R01561, EC 2.4.2.1). Catalysed by purine-nucleoside/S-methyl-5'-thioadenosine phosphorylase / adenosine deaminase: yfiH.
* AMP <=> Adenine. AMP + Diphosphate <=> Adenine + 5-Phospho-alpha-D-ribose 1-diphosphate (R00190, EC 2.4.2.7). Catalysed by adenine phosphoribosyltransferase: apt (CPELA_05000).
* P1,P4-Bis(5'-adenosyl)tetraphosphate <=> ADP. ADP + ATP <=> Orthophosphate + P1,P4-Bis(5'-adenosyl)tetraphosphate (R00126, EC 2.7.7.53). Catalysed by ATP adenylyltransferase: CPELA_04915.
* ATP <=> 3',5'-Cyclic AMP. ATP <=> 3',5'-Cyclic AMP + Diphosphate (R00089, EC 4.6.1.1). Catalysed by adenylate cyclase: cyaB.
* dATP <=> dADP. dATP + Pyruvate <=> dADP + Phosphoenolpyruvate (R01138, EC 2.7.1.40). Catalysed by pyruvate kinase: pyk.
* dADP <=> dAMP. ATP + dAMP <=> ADP + dADP (R01547, EC 2.7.4.3). Catalysed by adenylate kinase: adk.
* dAMP <=> Deoxyadenosine. dAMP + H2O <=> Deoxyadenosine + Orthophosphate (R02088, EC 3.1.3.5). Catalysed by 5'-nucleotidase: nagD.
* Methanesulfonic acid <=> Sulfite. Methanesulfonic acid + Reduced FMN + Oxygen <=> FMN + Sulfite + H2O + Formaldehyde (R10206, EC 1.14.14.34, 1.14.14.5). Catalysed by FMN reductase: ssuE (CPELA_00340), CPELA_05030.
* Cob(I)yrinate a,c diamide <=> Adenosyl cobyrinate a,c diamide. Cob(I)yrinate a,c diamide + ATP <=> Adenosyl cobyrinate a,c diamide + Triphosphate (R05220, EC 2.5.1.17). Catalysed by cob(I)alamin adenosyltransferase: CPELA_02285; cob(I)alamin adenosyltransferase: cobO.
* 1-(5'-Phosphoribosyl)-5-amino-4-imidazolecarboxamide <=> 5-Amino-4-imidazolecarboxyamide. 1-(5'-Phosphoribosyl)-5-amino-4-imidazolecarboxamide + Diphosphate <=> 5-Amino-4-imidazolecarboxyamide + 5-Phospho-alpha-D-ribose 1-diphosphate (R04378, EC 2.4.2.7). Catalysed by adenine phosphoribosyltransferase: apt.
* Inosine <=> Hypoxanthine. Inosine + H2O <=> Hypoxanthine + D-Ribose (R01770, EC 3.2.2.1, 3.2.2.2). Catalysed by purine nucleosidase: rihA3; inosine/uridine nucleosidase: rihA1 (CPELA_01710).
* IMP <=> Hypoxanthine. IMP + Diphosphate <=> Hypoxanthine + 5-Phospho-alpha-D-ribose 1-diphosphate (R01132, EC 2.4.2.8). Catalysed by hypoxanthine phosphoribosyltransferase: hpt.
* Dimethylallyl diphosphate <=> tRNA containing 6-isopentenyladenosine. Dimethylallyl diphosphate + tRNA adenine <=> Diphosphate + tRNA containing 6-isopentenyladenosine (R01122, EC 2.5.1.75). Catalysed by tRNA dimethylallyltransferase: miaA (CPELA_04640).
* 3-Methyl-2-oxobutanoic acid <=> L-Valine. L-Valine + Pyruvate <=> 3-Methyl-2-oxobutanoic acid + L-Alanine (R01215, EC 2.6.1.66). Catalysed by alanine-synthesizing transaminase: alaA.
* D-Fructose 1-phosphate <=> Glycerone phosphate. D-Fructose 1-phosphate <=> Glycerone phosphate + D-Glyceraldehyde (R02568, EC 4.1.2.13). Catalysed by fructose-bisphosphate aldolase, class II: fba.
* D-Fructose 1-phosphate <=> D-Fructose 1,6-bisphosphate. ATP + D-Fructose 1-phosphate <=> ADP + D-Fructose 1,6-bisphosphate (R13203, EC 2.7.1.56). Catalysed by 1-phosphofructokinase: lacC (CPELA_04680).
* D-Mannose <=> D-Mannose 6-phosphate. Protein N(pi)-phospho-L-histidine + D-Mannose <=> Protein histidine + D-Mannose 6-phosphate (R02630, EC 2.7.1.191). Catalysed by mannose PTS system EIIBCA component: manP (CPELA_08875).
* D-Fructose <=> D-Fructose 1-phosphate. Protein N(pi)-phospho-L-histidine + D-Fructose <=> Protein histidine + D-Fructose 1-phosphate (R03232, EC 2.7.1.202). Catalysed by fructose PTS system EIIBC or EIIC component: fruA (CPELA_04675).
* alpha-D-Glucose <=> beta-D-Glucose (R01602, EC 5.1.3.3). Catalysed by aldose 1-epimerase: galM.
* beta-D-Glucose <=> beta-D-Glucose 6-phosphate. ATP + beta-D-Glucose <=> ADP + beta-D-Glucose 6-phosphate (R01600, EC 2.7.1.2). Catalysed by glucokinase: glkA, nagK.
* beta-D-Glucose <=> beta-D-Glucose 6-phosphate. Polyphosphate + beta-D-Glucose <=> Polyphosphate + beta-D-Glucose 6-phosphate (R02187, EC 2.7.1.63). Catalysed by polyphosphate glucokinase: ppgK.
* CTP <=> CMP. CTP + H2O <=> CMP + Diphosphate (R00515, EC 3.6.1.-). Catalysed by nucleoside triphosphate pyrophosphatase: yceF (CPELA_08515).
* CMP <=> Cytidine. CMP + H2O <=> Cytidine + Orthophosphate (R00511, EC 3.1.3.5). Catalysed by 5'-nucleotidase: nagD.
* Uridine <=> Uracil. Uridine + H2O <=> Uracil + D-Ribose (R01080, EC 3.2.2.3). Catalysed by inosine/uridine nucleosidase: rihA1.
* CDP <=> CMP. ATP + CMP <=> ADP + CDP (R00512, EC 2.7.4.25). Catalysed by CMP/dCMP kinase: cmk (CPELA_05885).
* dCTP <=> dUTP. dCTP + H2O <=> dUTP + Ammonia (R02325, EC 3.5.4.13). Catalysed by dCTP deaminase: dcd (CPELA_01145).
* dUDP <=> dUMP. ATP + dUMP <=> ADP + dUDP (R02098, EC 2.7.4.9). Catalysed by dTMP kinase: tmk.
* L-Serine <=> 5,10-Methylenetetrahydromethanopterin. L-Serine + 5,6,7,8-Tetrahydromethanopterin <=> 5,10-Methylenetetrahydromethanopterin + Glycine + H2O (R09099, EC 2.1.2.1). Catalysed by glycine hydroxymethyltransferase: glyA1.
* Uroporphyrinogen I <=> Coproporphyrinogen I. Uroporphyrinogen I <=> Coproporphyrinogen I + 4 CO2 (R04972, EC 4.1.1.37). Catalysed by uroporphyrinogen decarboxylase: hemE.
* Protoporphyrin <=> Magnesium protoporphyrin. ATP + Protoporphyrin + Magnesium cation + H2O <=> ADP + Orthophosphate + Magnesium protoporphyrin + 2 H+ (R03877, EC 6.6.1.1). Catalysed by magnesium chelatase subunit I: bchI (CPELA_04315).
* Heme <=> Heme O. Heme + H2O + trans,trans-Farnesyl diphosphate <=> Heme O + Diphosphate (R07411, EC 2.5.1.141). Catalysed by heme o synthase: ctaB (CPELA_05305).
* Heme O <=> Heme A. Heme O + H2O + 2 Acceptor <=> Heme A + 2 Reduced acceptor (R07412, EC 1.17.99.9). Catalysed by heme a synthase: ctaA (CPELA_05315).
* Hydroxyproline <=> L-1-Pyrroline-3-hydroxy-5-carboxylate. Hydroxyproline + NAD+ <=> L-1-Pyrroline-3-hydroxy-5-carboxylate + NADH + H+ (R03291, EC 1.5.1.2). Catalysed by pyrroline-5-carboxylate reductase: proC.
* Hydroxyproline <=> L-1-Pyrroline-3-hydroxy-5-carboxylate. Hydroxyproline + NADP+ <=> L-1-Pyrroline-3-hydroxy-5-carboxylate + NADPH + H+ (R03293, EC 1.5.1.2). Catalysed by pyrroline-5-carboxylate reductase: proC.
* alpha-D-Ribose 1-phosphate <=> D-Ribose 5-phosphate (R01057, EC 5.4.2.2). Catalysed by phosphoglucomutase: pgm.
* UMP <=> UTP. UTP + H2O <=> UMP + Diphosphate (R00662, EC 3.6.1.-). Catalysed by nucleoside triphosphate pyrophosphatase: yceF.
* UMP <=> Uridine. UMP + H2O <=> Uridine + Orthophosphate (R00963, EC 3.1.3.5). Catalysed by 5'-nucleotidase: nagD.
* UMP <=> Uracil. UMP + Diphosphate <=> Uracil + 5-Phospho-alpha-D-ribose 1-diphosphate (R00966, EC 2.4.2.9). Catalysed by uracil phosphoribosyltransferase: upp (CPELA_08585); pyrimidine operon attenuation protein / uracil phosphoribosyltransferase: pyrR (CPELA_05125).
* Thiamin diphosphate <=> Thiamin monophosphate. Thiamin diphosphate + H2O <=> Thiamin monophosphate + Orthophosphate (R00615, EC 3.6.1.-). Catalysed by ribosome biogenesis GTPase / thiamine phosphate phosphatase: rsgA.
* Thiamin diphosphate <=> Thiamin triphosphate. Thiamin diphosphate + ADP <=> Thiamin triphosphate + AMP (R11319, EC 2.7.4.3). Catalysed by adenylate kinase: adk.
* Inositol 1-phosphate <=> myo-Inositol. Inositol 1-phosphate + H2O <=> myo-Inositol + Orthophosphate (R01185, EC 3.1.3.25). Catalysed by myo-inositol-1(or 4)-monophosphatase: impA, suhB2.
* 1-Phosphatidyl-D-myo-inositol <=> Phosphatidyl-myo-inositol monomannoside. GDP-D-mannose + 1-Phosphatidyl-D-myo-inositol <=> GDP + Phosphatidyl-myo-inositol monomannoside (R12038, EC 2.4.1.345). Catalysed by phosphatidyl-myo-inositol alpha-mannosyltransferase: pimA (CPELA_04930).
* Triacylated phosphatidyl-myo-inositol monomannoside <=> Triacylated phosphatidyl-myo-inositol dimannoside. GDP-D-mannose + Triacylated phosphatidyl-myo-inositol monomannoside <=> GDP + Triacylated phosphatidyl-myo-inositol dimannoside (R12041, EC 2.4.1.346). Catalysed by phosphatidyl-myo-inositol dimannoside synthase: pimB2 (CPELA_03685).
* Phosphatidyl-myo-inositol monomannoside <=> Phosphatidyl-myo-inositol dimannoside. GDP-D-mannose + Phosphatidyl-myo-inositol monomannoside <=> GDP + Phosphatidyl-myo-inositol dimannoside (R12040, EC 2.4.1.346). Catalysed by phosphatidyl-myo-inositol dimannoside synthase: pimB2.
* Menaquinone <=> Menaquinol. Menaquinone + H+ + NADH <=> Menaquinol + NAD+ (R02964, EC 1.6.5.2). Catalysed by NAD(P)H dehydrogenase (quinone): azoB (CPELA_09460).
* 2-Polyprenyl-6-methoxy-1,4-benzoquinone <=> 2-Polyprenyl-3-methyl-6-methoxy-1,4-benzoquinone. 2-Polyprenyl-6-methoxy-1,4-benzoquinone + S-Adenosyl-L-methionine <=> 2-Polyprenyl-3-methyl-6-methoxy-1,4-benzoquinone + S-Adenosyl-L-homocysteine (R08774). Catalysed by demethylmenaquinone methyltransferase / 2-methoxy-6-polyprenyl-1,4-benzoquinol methylase: ubiE.
* meso-2,6-Diaminoheptanedioate <=> UDP-N-acetylmuramoyl-L-alanyl-gamma-D-glutamyl-meso-2,6-diaminopimelate. ATP + UDP-N-acetylmuramoyl-L-alanyl-D-glutamate + meso-2,6-Diaminoheptanedioate <=> ADP + Orthophosphate + UDP-N-acetylmuramoyl-L-alanyl-gamma-D-glutamyl-meso-2,6-diaminopimelate (R02788, EC 6.3.2.13). Catalysed by UDP-N-acetylmuramoyl-L-alanyl-D-glutamate--2,6-diaminopimelate ligase: murE (CPELA_03780).
* UDP-N-acetylmuramoyl-L-alanyl-gamma-D-glutamyl-meso-2,6-diaminopimelate <=> UDP-N-acetylmuramoyl-L-alanyl-D-glutamyl-6-carboxy-L-lysyl-D-alanyl-D-alanine. ATP + UDP-N-acetylmuramoyl-L-alanyl-gamma-D-glutamyl-meso-2,6-diaminopimelate + D-Alanyl-D-alanine <=> ADP + Orthophosphate + UDP-N-acetylmuramoyl-L-alanyl-D-glutamyl-6-carboxy-L-lysyl-D-alanyl-D-alanine (R04617, EC 6.3.2.10). Catalysed by UDP-N-acetylmuramoyl-tripeptide--D-alanyl-D-alanine ligase: murF (CPELA_03785).
* UDP-N-acetylmuramoyl-L-alanyl-D-glutamyl-6-carboxy-L-lysyl-D-alanyl-D-alanine <=> Undecaprenyl-diphospho-N-acetylmuramoyl-L-alanyl-D-glutamyl-meso-2,6-diaminopimeloyl-D-alanyl-D-alanine. UDP-N-acetylmuramoyl-L-alanyl-D-glutamyl-6-carboxy-L-lysyl-D-alanyl-D-alanine + di-trans,poly-cis-Undecaprenyl phosphate <=> UMP + Undecaprenyl-diphospho-N-acetylmuramoyl-L-alanyl-D-glutamyl-meso-2,6-diaminopimeloyl-D-alanyl-D-alanine (R05630, EC 2.7.8.13). Catalysed by phospho-N-acetylmuramoyl-pentapeptide-transferase: mraY (CPELA_03790).
* Undecaprenyl-diphospho-N-acetylmuramoyl-L-alanyl-D-glutamyl-meso-2,6-diaminopimeloyl-D-alanyl-D-alanine <=> Undecaprenyl-diphospho-N-acetylmuramoyl-(N-acetylglucosamine)-L-alanyl-D-glutamyl-meso-2,6-diaminopimeloyl-D-alanyl-D-alanine. Undecaprenyl-diphospho-N-acetylmuramoyl-L-alanyl-D-glutamyl-meso-2,6-diaminopimeloyl-D-alanyl-D-alanine + UDP-N-acetyl-alpha-D-glucosamine <=> Undecaprenyl-diphospho-N-acetylmuramoyl-(N-acetylglucosamine)-L-alanyl-D-glutamyl-meso-2,6-diaminopimeloyl-D-alanyl-D-alanine + UDP (R05032, EC 2.4.1.227). Catalysed by UDP-N-acetylglucosamine--N-acetylmuramyl-(pentapeptide) pyrophosphoryl-undecaprenol N-acetylglucosamine transferase: murG (CPELA_03805).
* Sucrose <=> D-Glucose + D-Fructose. Sucrose + H2O <=> D-Fructose + D-Glucose (R00801, EC 3.2.1.26). Catalysed by beta-fructofuranosidase: sacA (CPELA_06955).
* UDP-glucose <=> alpha,alpha'-Trehalose 6-phosphate. UDP-glucose + alpha-D-Glucose 6-phosphate <=> UDP + alpha,alpha'-Trehalose 6-phosphate (R02737, EC 2.4.1.15). Catalysed by trehalose 6-phosphate synthase: otsA (CPELA_01860).
* alpha,alpha'-Trehalose 6-phosphate <=> D-Glucose. H2O + alpha,alpha'-Trehalose 6-phosphate <=> D-Glucose + D-Glucose 6-phosphate (R00837, EC 3.2.1.93). Catalysed by trehalose-6-phosphate hydrolase: treA (CPELA_09290).
* alpha,alpha'-Trehalose 6-phosphate <=> alpha,alpha-Trehalose. alpha,alpha'-Trehalose 6-phosphate + H2O <=> alpha,alpha-Trehalose + Orthophosphate (R02778, EC 3.1.3.12). Catalysed by trehalose 6-phosphate phosphatase: otsB (CPELA_01850).
* Cellobiose <=> D-Glucose. Cellobiose + H2O <=> 2 D-Glucose (R00306, EC 3.2.1.21). Catalysed by beta-glucosidase: bglA.
* Cellodextrin <=> Cellobiose. Cellodextrin + (n-2) H2O <=> (n-2) D-Glucose + Cellobiose (R02887, EC 3.2.1.21). Catalysed by beta-glucosidase: bglA.
* beta-D-Glucoside <=> D-Glucose. beta-D-Glucoside + H2O <=> D-Glucose + ROH (R03527, EC 3.2.1.21). Catalysed by beta-glucosidase: bglA.
* O-Succinyl-L-homoserine <=> 2-Oxobutanoate. O-Succinyl-L-homoserine + H2O <=> 2-Oxobutanoate + Succinate + Ammonia (R00999, EC 2.5.1.48). Catalysed by cystathionine gamma-synthase: metB.
